EMBL GEMs Corynebacterium mastitidis DSM 44356: Tyrosine metabolism
Organism: Corynebacterium mastitidis DSM 44356
3 reactions and 1 gene.
The model file names no subsystems; reactions are grouped by the subsystem or pathway that their identifiers have in BiGG, VMH, KEGG or MetaCyc, so a group may be only a fragment of its pathway.

1. 4 carboxy 2 hydroxymuconate 6 semialdehyde dehydrogenase, EC 1.2.1.60
   H2O + NAD+ + 2-Hydroxy-5-carboxymethylmuconate-Semialdehyde => 2 H+ + NADH + 5-Carboxymethyl-2-hydroxymuconate  (cytosol)

2. 5 carboxymethyl 2 hydroxymuconate delta isomerase, EC 5.3.3.10
   5-Carboxymethyl-2-hydroxymuconate => 5-Carboxy-2-oxohept-3-enedioate  (cytosol)

3. 2-hydroxyhepta-2,4-diene-1,7-dioate isomerase
   2-Hydroxyhepta-2-4-dienedioate <=> 2-Oxohept-3-ene-1,7-dioate  (cytosol)
   Genes: B140_RS0109155